Glycerophospholipid metabolism in Escherichia coli KTE47 (part 2 of 2)
Subsystem of AGORA2 Escherichia coli KTE47, a genome-scale metabolic model of Escherichia coli KTE47, version 2.01. It holds 205 reactions and 74 genes.

104. anteisoheptadecanoyl-phosphatidylserine decarboxylase (PSDAI17), EC 4.1.1.65
   H+ + Phosphatidylserine (14-methyl-hexadecanoyl, anteiso-C17) → CO2 + Phosphatidylethanolamine (14-methyl-hexadecanoyl, anteiso-C17)  (cytosol)
   Genes: A1S3_RS22290
   MetaNetX MNXR28690

105. isotetradecanoyl-glycerol-3-phosphate O-acyltransferase (G3PATI14), EC 2.3.1.15
   Glycerol 3-phosphate + H+ + fa1coa,Iso-C14:0 CoA Isotetradecanoyl-CoA → 1-isotetradecanoyl-sn-glycerol 3-phosphate (12-methyl-tridecanoyl, iso-C14) + CoA  (cytosol)
   Genes: (A1S3_RS19865 or WP_001272796.1) or (A1S3_RS15280 and A1S3_RS05455)
   MetaNetX MNXR28664

106. isotetradecanoyl-1-acylglycerol-3-phosphate O-acyltransferase (ACOAAGPATI14), EC 2.3.1.51
   1-isotetradecanoyl-sn-glycerol 3-phosphate (12-methyl-tridecanoyl, iso-C14) + fa1coa,Iso-C14:0 CoA Isotetradecanoyl-CoA → CoA + H+ + 1,2-diisotetradecanoyl-sn-glycerol 3-phosphate (12-methyl-tridecanoyl, iso-C14)  (cytosol)
   Genes: A1S3_RS05695 or WP_000965712.1
   MetaNetX MNXR28673

107. isotetradecanoyl-phosphatidate cytidylyltransferase (DASYNI14), EC 2.7.7.41
   CTP + H+ + 1,2-diisotetradecanoyl-sn-glycerol 3-phosphate (12-methyl-tridecanoyl, iso-C14) → CDP-1,2-diisotetradecanoylglycerol (12-methyl-tridecanoyl, iso-C14) + Diphosphate  (cytosol)
   Genes: WP_000922441.1 or A1S3_RS13745 or A1S3_RS20225
   MetaNetX MNXR80503

108. isotetradecanoyl-CDPdiacylglycerolsn-glycerol-3-phosphate 3-phosphatidyltransferase (PGSAI14), EC 2.7.8.5
   CDP-1,2-diisotetradecanoylglycerol (12-methyl-tridecanoyl, iso-C14) + Glycerol 3-phosphate → CMP + H+ + Phosphatidylglycerophosphate (12-methyltridecanoyl, iso-C14)  (cytosol)
   Genes: A1S3_RS13750 or WP_001160187.1 or A1S3_RS11420
   MetaNetX MNXR28718

109. isotetradecanoyl-Phosphatidylglycerophosphate phosphohydrolase (PGPPI14), EC 3.1.3.27
   H2O + Phosphatidylglycerophosphate (12-methyltridecanoyl, iso-C14) → Phosphatidylglycerol (12-methyltridecanoyl, iso-C14) + phosphate  (cytosol)
   Genes: (WP_000154044.1 or A1S3_RS18690) or (WP_001552833.1 or A1S3_RS14135)
   MetaNetX MNXR28724

110. isotetradecanoyl-CDPdiacylglycerol-serine O-phosphatidyltransferase (PSSAI14), EC 2.7.8.8
   CDP-1,2-diisotetradecanoylglycerol (12-methyl-tridecanoyl, iso-C14) + L-serine → CMP + H+ + Phosphatidylserine (12-methyl-tridecanoyl, iso-C14)  (cytosol)
   Genes: A1S3_RS08020
   MetaNetX MNXR28685

111. isotetradecanoyl-phosphatidylserine decarboxylase (PSDI14), EC 4.1.1.65
   H+ + Phosphatidylserine (12-methyl-tridecanoyl, iso-C14) → CO2 + Phosphatidylethanolamine (12-methyl-tridecanoyl, iso-C14)  (cytosol)
   Genes: A1S3_RS22290
   MetaNetX MNXR28691

112. isopentadecanoyl-glycerol-3-phosphate O-acyltransferase (G3PATI15), EC 2.3.1.15
   Glycerol 3-phosphate + H+ + fa3coa,Iso-C15:0 CoA Isopentadecanoyl-CoA → 1-isopentadecanoyl-sn-glycerol 3-phosphate (13-methyl-tetradecanoyl, iso-C15) + CoA  (cytosol)
   Genes: (WP_001272796.1 or A1S3_RS19865) or (A1S3_RS15280 and A1S3_RS05455)
   MetaNetX MNXR28665

113. isopentadecanoyl-1-acylglycerol-3-phosphate O-acyltransferase (ACOAAGPATI15), EC 2.3.1.51
   1-isopentadecanoyl-sn-glycerol 3-phosphate (13-methyl-tetradecanoyl, iso-C15) + fa3coa,Iso-C15:0 CoA Isopentadecanoyl-CoA → CoA + H+ + 1,2-diisopentadecanoyl-sn-glycerol 3-phosphate (13-methyl-tetradecanoyl, iso-C15)  (cytosol)
   Genes: WP_000965712.1 or A1S3_RS05695
   MetaNetX MNXR28674

114. isopentadecanoyl-phosphatidate cytidylyltransferase (DASYNI15), EC 2.7.7.41
   CTP + H+ + 1,2-diisopentadecanoyl-sn-glycerol 3-phosphate (13-methyl-tetradecanoyl, iso-C15) → CDP-1,2-diisopentadecanoylglycerol (13-methyl-tetradecanoyl, iso-C15) + Diphosphate  (cytosol)
   Genes: WP_000922441.1 or A1S3_RS13745 or A1S3_RS20225
   MetaNetX MNXR80504

115. isopentadecanoyl-CDPdiacylglycerolsn-glycerol-3-phosphate 3-phosphatidyltransferase (PGSAI15), EC 2.7.8.5
   CDP-1,2-diisopentadecanoylglycerol (13-methyl-tetradecanoyl, iso-C15) + Glycerol 3-phosphate → CMP + H+ + Phosphatidylglycerophosphate (13-methyltetradecanoyl, iso-C15)  (cytosol)
   Genes: A1S3_RS11420 or WP_001160187.1 or A1S3_RS13750
   MetaNetX MNXR28719

116. isopentadecanoyl-Phosphatidylglycerophosphate phosphohydrolase (PGPPI15), EC 3.1.3.27
   H2O + Phosphatidylglycerophosphate (13-methyltetradecanoyl, iso-C15) → Phosphatidylglycerol (13-methyltetradecanoyl, iso-C15) + phosphate  (cytosol)
   Genes: (A1S3_RS18690 or WP_000154044.1) or (A1S3_RS14135 or WP_001552833.1)
   MetaNetX MNXR28725

117. isopentadecanoyl-CDPdiacylglycerol-serine O-phosphatidyltransferase (PSSAI15), EC 2.7.8.8
   CDP-1,2-diisopentadecanoylglycerol (13-methyl-tetradecanoyl, iso-C15) + L-serine → CMP + H+ + Phosphatidylserine (13-methyl-tetradecanoyl, iso-C15)  (cytosol)
   Genes: A1S3_RS08020
   MetaNetX MNXR28686

118. isopentadecanoyl-phosphatidylserine decarboxylase (PSDI15), EC 4.1.1.65
   H+ + Phosphatidylserine (13-methyl-tetradecanoyl, iso-C15) → CO2 + Phosphatidylethanolamine (13-methyl-tetradecanoyl, iso-C15)  (cytosol)
   Genes: A1S3_RS22290
   MetaNetX MNXR28692

119. isohexadecanoyl-glycerol-3-phosphate O-acyltransferase (G3PATI16), EC 2.3.1.15
   Glycerol 3-phosphate + H+ + fa6coa,Iso-C16:0 CoA Isohexadecanoyl-CoA → 1-isohexadecanoyl-sn-glycerol 3-phosphate (14-methyl-pentadecanoyl, iso-C16) + CoA  (cytosol)
   Genes: (WP_001272796.1 or A1S3_RS19865) or (A1S3_RS05455 and A1S3_RS15280)
   MetaNetX MNXR28667

120. isohexadecanoyl-1-acylglycerol-3-phosphate O-acyltransferase (ACOAAGPATI16), EC 2.3.1.51
   1-isohexadecanoyl-sn-glycerol 3-phosphate (14-methyl-pentadecanoyl, iso-C16) + fa6coa,Iso-C16:0 CoA Isohexadecanoyl-CoA → CoA + H+ + 1,2-diisohexadecanoyl-sn-glycerol 3-phosphate (14-methyl-pentadecanoyl, iso-C16)  (cytosol)
   Genes: WP_000965712.1 or A1S3_RS05695
   MetaNetX MNXR28676

121. isohexadecanoyl-phosphatidate cytidylyltransferase (DASYNI16), EC 2.7.7.41
   CTP + H+ + 1,2-diisohexadecanoyl-sn-glycerol 3-phosphate (14-methyl-pentadecanoyl, iso-C16) → CDP-1,2-diisohexadecanoylglycerol (14-methyl-pentadecanoyl, iso-C16) + Diphosphate  (cytosol)
   Genes: A1S3_RS20225 or A1S3_RS13745 or WP_000922441.1
   MetaNetX MNXR80506

122. isohexadecanoyl-CDPdiacylglycerolsn-glycerol-3-phosphate 3-phosphatidyltransferase (PGSAI16), EC 2.7.8.5
   CDP-1,2-diisohexadecanoylglycerol (14-methyl-pentadecanoyl, iso-C16) + Glycerol 3-phosphate → CMP + H+ + Phosphatidylglycerophosphate (14-methylpentadecanoyl, iso-C16)  (cytosol)
   Genes: A1S3_RS11420 or WP_001160187.1 or A1S3_RS13750
   MetaNetX MNXR28721

123. isohexadecanoyl-Phosphatidylglycerophosphate phosphohydrolase (PGPPI16), EC 3.1.3.27
   H2O + Phosphatidylglycerophosphate (14-methylpentadecanoyl, iso-C16) → Phosphatidylglycerol (14-methylpentadecanoyl, iso-C16) + phosphate  (cytosol)
   Genes: (WP_000154044.1 or A1S3_RS18690) or (A1S3_RS14135 or WP_001552833.1)
   MetaNetX MNXR28727

124. isohexadecanoyl-CDPdiacylglycerol-serine O-phosphatidyltransferase (PSSAI16), EC 2.7.8.8
   CDP-1,2-diisohexadecanoylglycerol (14-methyl-pentadecanoyl, iso-C16) + L-serine → CMP + H+ + Phosphatidylserine (14-methyl-pentadecanoyl, iso-C16)  (cytosol)
   Genes: A1S3_RS08020
   MetaNetX MNXR28688

125. isohexadecanoyl-phosphatidylserine decarboxylase (PSDI16), EC 4.1.1.65
   H+ + Phosphatidylserine (14-methyl-pentadecanoyl, iso-C16) → CO2 + Phosphatidylethanolamine (14-methyl-pentadecanoyl, iso-C16)  (cytosol)
   Genes: A1S3_RS22290
   MetaNetX MNXR28694

126. isoheptadecanoyl-glycerol-3-phosphate O-acyltransferase (G3PATI17), EC 2.3.1.15
   Glycerol 3-phosphate + fa11coa, Iso-C17:0 CoA Isoheptadecanoyl-CoA → 1-isoheptadecanoyl-sn-glycerol 3-phosphate (15-methyl-hexadecanoyl, iso-C17) + CoA  (cytosol)
   Genes: (A1S3_RS19865 or WP_001272796.1) or (A1S3_RS15280 and A1S3_RS05455)
   MetaNetX MNXR28662

127. isoheptadecanoyl-1-acylglycerol-3-phosphate O-acyltransferase (ACOAAGPATI17), EC 2.3.1.51
   1-isoheptadecanoyl-sn-glycerol 3-phosphate (15-methyl-hexadecanoyl, iso-C17) + fa11coa, Iso-C17:0 CoA Isoheptadecanoyl-CoA → CoA + 1,2-diisoheptadecanoyl-sn-glycerol 3-phosphate (15-methyl-hexadecanoyl, iso-C17)  (cytosol)
   Genes: A1S3_RS05695 or WP_000965712.1
   MetaNetX MNXR28672

128. isoheptadecanoyl-phosphatidate cytidylyltransferase (DASYNI17), EC 2.7.7.41
   CTP + H+ + 1,2-diisoheptadecanoyl-sn-glycerol 3-phosphate (15-methyl-hexadecanoyl, iso-C17) → CDP-1,2-diisoheptadecanoylglycerol (15-methyl-hexadecanoyl, iso-C17) + Diphosphate  (cytosol)
   Genes: WP_000922441.1 or A1S3_RS20225 or A1S3_RS13745
   MetaNetX MNXR80501

129. isoheptadecanoyl-CDPdiacylglycerolsn-glycerol-3-phosphate 3-phosphatidyltransferase (PGSAI17), EC 2.7.8.5
   CDP-1,2-diisoheptadecanoylglycerol (15-methyl-hexadecanoyl, iso-C17) + Glycerol 3-phosphate → CMP + H+ + Phosphatidylglycerophosphate (15-methyl-hexadecanoyl, iso-C17)  (cytosol)
   Genes: A1S3_RS11420 or WP_001160187.1 or A1S3_RS13750
   MetaNetX MNXR28716

130. isoheptadecanoyl-Phosphatidylglycerophosphate phosphohydrolase (PGPPI17), EC 3.1.3.27
   H2O + Phosphatidylglycerophosphate (15-methyl-hexadecanoyl, iso-C17) → Phosphatidylglycerol (15-methyl-hexadecanoyl, iso-C17) + phosphate  (cytosol)
   Genes: (A1S3_RS18690 or WP_000154044.1) or (WP_001552833.1 or A1S3_RS14135)
   MetaNetX MNXR28722

131. isoheptadecanoyl-CDPdiacylglycerol-serine O-phosphatidyltransferase (PSSAI17), EC 2.7.8.8
   CDP-1,2-diisoheptadecanoylglycerol (15-methyl-hexadecanoyl, iso-C17) + L-serine → CMP + H+ + Phosphatidylserine (15-methyl-hexadecanoyl, iso-C17)  (cytosol)
   Genes: A1S3_RS08020
   MetaNetX MNXR28683

132. isoheptadecanoyl-phosphatidylserine decarboxylase (PSDI17), EC 4.1.1.65
   H+ + Phosphatidylserine (15-methyl-hexadecanoyl, iso-C17) → CO2 + Phosphatidylethanolamine (15-methyl-hexadecanoyl, iso-C17)  (cytosol)
   Genes: A1S3_RS22290
   MetaNetX MNXR28689

133. Glycerol-3-Phosphate Dehydrogenase (NAD) (G3PD1), EC 1.1.1.94
   Glycerol 3-phosphate + NAD+ ⇌ Dihydroxyacetone phosphate + H+ + NADH  (cytosol)
   Genes: A1S3_RS02695 or A1S3_RS02695
   MetaNetX MNXR2438

134. Alkaline Phosphatase (ALKP), EC 3.1.3.1
   Dihydroxyacetone phosphate + H2O → glycerone + phosphate  (cytosol)
   Genes: A1S3_RS18860 or WP_001295821.1
   MetaNetX MNXR662

135. Acyl-CoA:glycerone-phosphate O-acyltransferase (GPOAT)
   Acyl coenzyme A + Dihydroxyacetone phosphate ⇌ 1-acylglycerone 3-phosphate(2-) + CoA + H+  (cytosol)
   Genes: WP_001122786.1 or A1S3_RS20040

136. glycerol-3-phosphate dehydrogenase (NADP) (G3PD2), EC 1.1.1.94
   Glycerol 3-phosphate + NADP+ → Dihydroxyacetone phosphate + H+ + NADPH  (cytosol)
   Genes: A1S3_RS02695 or A1S3_RS02695
   Rhea 11099; KEGG R00844; MetaNetX MNXR99877

137. glycerol-3-phosphate dehydrogenase (ubiquinone-8) (G3PD5), EC 1.1.99.5
   Glycerol 3-phosphate + Ubiquinone-8 → Dihydroxyacetone phosphate + Ubiquinol-8  (cytosol)
   Genes: WP_001553545.1
   MetaNetX MNXR69074

138. glycerol-3-phosphate dehydrogenase (menaquinone-8) (G3PD6), EC 1.1.99.5
   Glycerol 3-phosphate + Menaquinone 8 → Dihydroxyacetone phosphate + Menaquinol 8  (cytosol)
   Genes: A1S3_RS03635 or (A1S3_RS09515 and (WP_001209935.1 or A1S3_RS09510))
   MetaNetX MNXR26706

139. glycerol-3-phosphate dehydrogenase (demethylmenaquinone-8) (G3PD7), EC 1.1.99.5
   2-Demethylmenaquinone 8 + Glycerol 3-phosphate → 2-Demethylmenaquinol 8 + Dihydroxyacetone phosphate  (cytosol)
   Genes: A1S3_RS03635 or ((WP_001209935.1 or A1S3_RS09510) and A1S3_RS09515)
   MetaNetX MNXR69075

140. glycerol 3 phosphate dehydrogenase FAD irreversible (G3PD8i)
   FAD + Glycerol 3-phosphate → Dihydroxyacetone phosphate + FADH2  (cytosol)
   Genes: (A1S3_RS09510 or WP_001209935.1) or A1S3_RS03635 or A1S3_RS09515 or WP_001553545.1

141. Glycerophosphodiester glycerophosphohydrolase (GPDGPH)
   Glycerophosphodiester + H2O ⇌ Glycerol 3-phosphate + H+ + alcohol  (cytosol)
   Genes: WP_001553563.1

142. Phosphatidylserine syntase (n-C14:0) (PSSA140), EC 2.7.8.8
   CDP-1,2-ditetradecanoylglycerol + L-serine → CMP + H+ + phosphatidylserine (ditetradecanoyl, n-C14:0)  (cytosol)
   Genes: A1S3_RS08020
   MetaNetX MNXR69813

143. Phosphatidylserine decarboxylase (n-C14:0) (PSD140), EC 4.1.1.65
   H+ + phosphatidylserine (ditetradecanoyl, n-C14:0) → CO2 + phosphatidylethanolamine (ditetradecanoyl, n-C14:0)  (cytosol)
   Genes: A1S3_RS22290
   MetaNetX MNXR69802

144. N-Acyl-L-amino-acid amidohydrolase (ALAAH)
   N-Acyl-L-amino acid + H2O ⇌ R total + H+ + L-2-Amino acid  (cytosol)
   Genes: WP_001277797.1

145. 6-carboxyhexanoate-CoA ligase (CHCOAL), EC 6.2.1.14
   ATP + CoA + Pimelate → AMP + Pimeloyl-CoA + Diphosphate  (cytosol)
   MetaNetX MNXR1141

146. diacylglycerol kinase (n-C12:0) (DAGK120), EC 2.7.1.107
   1,2-Diacyl-sn-glycerol (didodecanoyl, n-C12:0) + ATP → ADP + H+ + 1,2-didodecanoyl-sn-glycerol 3-phosphate  (cytosol)
   Genes: WP_000002899.1 or A1S3_RS19860
   MetaNetX MNXR94179

147. diacylglycerol kinase (n-C14:0) (DAGK140), EC 2.7.1.107
   1,2-Diacyl-sn-glycerol (ditetradecanoyl, n-C14:0) + ATP → ADP + H+ + 1,2-ditetradecanoyl-sn-glycerol 3-phosphate  (cytosol)
   Genes: WP_000002899.1 or A1S3_RS19860
   MetaNetX MNXR94180

148. diacylglycerol kinase (n-C14:1) (DAGK141), EC 2.7.1.107
   1,2-Diacyl-sn-glycerol (ditetradec-7-enoyl, n-C14:1) + ATP → ADP + H+ + 1,2-ditetradec-7-enoyl-sn-glycerol 3-phosphate  (cytosol)
   Genes: WP_000002899.1 or A1S3_RS19860
   MetaNetX MNXR94181

149. diacylglycerol kinase (n-C16:0) (DAGK160), EC 2.7.1.107
   1,2-Diacyl-sn-glycerol (dihexadecanoyl, n-C16:0) + ATP → ADP + H+ + 1,2-dihexadecanoyl-sn-glycerol 3-phosphate  (cytosol)
   Genes: WP_000002899.1 or A1S3_RS19860
   MetaNetX MNXR82117

150. diacylglycerol kinase (n-C16:1) (DAGK161), EC 2.7.1.107
   1,2-Diacyl-sn-glycerol (dihexadec-9-enoyl, n-C16:1) + ATP → ADP + H+ + 1,2-dihexadec-9-enoyl-sn-glycerol 3-phosphate  (cytosol)
   Genes: A1S3_RS19860 or WP_000002899.1
   MetaNetX MNXR94182

151. diacylglycerol kinase (n-C18:0) (DAGK180), EC 2.7.1.107
   1,2-Diacyl-sn-glycerol (dioctadecanoyl, n-C18:0) + ATP → ADP + H+ + 1,2-dioctadecanoyl-sn-glycerol 3-phosphate  (cytosol)
   Genes: A1S3_RS19860 or WP_000002899.1
   MetaNetX MNXR94183

152. diacylglycerol kinase (n-C18:1) (DAGK181), EC 2.7.1.107
   1,2-Diacyl-sn-glycerol (dioctadec-11-enoyl, n-C18:1) + ATP → ADP + H+ + 1,2-dioctadec-11-enoyl-sn-glycerol 3-phosphate  (cytosol)
   Genes: A1S3_RS19860 or WP_000002899.1
   MetaNetX MNXR94184

153. Ethanolamine-Phosphate Cytidylyltransferase (EPCTX), EC 2.7.7.14
   (2-Aminoethyl)phosphonate + CTP + H+ → CMP-2-aminoethylphosphonate + Diphosphate  (cytosol)
   Genes: A1S3_RS17775

154. Glycerol 1,2-cyclic phosphate 2-glycerophosphohydrolase (GCPGPH)
   Glycerol 1,2-cyclic phosphate + H2O ⇌ DL-Glyceryl 1-phosphate  (cytosol)
   Genes: WP_001553563.1

155. Glycerophosphodiester Phosphodiesterase (Glycerophosphocholine) (GPDDA1), EC 3.1.4.2, 3.1.4.46
   sn-Glycero-3-phosphocholine + H2O → Choline + Glycerol 3-phosphate + H+  (cytosol)
   Genes: (A1S3_RS03480 or WP_000779093.1) or A1S3_RS09525 or WP_001553563.1
   Rhea 16064; KEGG R01030; MetaNetX MNXR100410

156. Choline dehydrogenase (NADP) (CHOLDH)
   Choline + NADP+ ⇌ betaine aldehyde + H+ + NADPH  (cytosol)
   Genes: WP_001058802.1 or A1S3_RS17610 or WP_001552574.1 or A1S3_RS13455 or A1S3_RS21760 or A1S3_RS19025 or A1S3_RS02790 or A1S3_RS14325 or WP_001519241.1

157. Phosphatidylcholine:Sterol O-Acyltransferase (HMR_0634), EC 2.3.1.43
   cholesterol + Phosphatidylcholine → lysophosphatidylcholine + cholesterol ester  (cytosol)
   Genes: A1S3_RS17200 or WP_001553426.1 or WP_001552610.1
   Rhea 21207; KEGG R02114

158. Lysolecithin 2,3-acylmutase (LPCHOL23AM)
   2-Acyl-Sn-Glycero-3-Phosphocholine ⇌ lysophosphatidylcholine  (cytosol)
   Genes: WP_000071137.1 or A1S3_RS04925

159. anteisoheptadecanoyl-Diacylglycerol kinase (IAHDGK), EC 2.7.1.107
   1,2-Dianteisoheptadecanoyl-sn-glycerol + ATP → ADP + H+ + 1,2-dianteisoheptadecanoyl-sn-glycerol 3-phosphate (14-methyl-hexadecanoyl, anteiso-C17)  (cytosol)
   Genes: WP_000002899.1 or A1S3_RS19860
   MetaNetX MNXR28711

160. anteisopentadecanoyl-Diacylglycerol kinase (IAPDGK), EC 2.7.1.107
   1,2-Dianteisopentadecanoyl-sn-glycerol + ATP → ADP + H+ + 1,2-dianteisopentadecanoyl-sn-glycerol 3-phosphate (12-methyl-tetradecanoyl, anteiso-C15)  (cytosol)
   Genes: A1S3_RS19860 or WP_000002899.1
   MetaNetX MNXR28714

161. isoheptadecanoyl-Diacylglycerol kinase (IHDGK), EC 2.7.1.107
   1,2-Diisoheptadecanoyl-sn-glycerol + ATP → ADP + H+ + 1,2-diisoheptadecanoyl-sn-glycerol 3-phosphate (15-methyl-hexadecanoyl, iso-C17)  (cytosol)
   Genes: WP_000002899.1 or A1S3_RS19860
   MetaNetX MNXR28710

162. isohexadecanoyl-Diacylglycerol kinase (IHXDGK), EC 2.7.1.107
   1,2-Diisohexadecanoyl-sn-glycerol + ATP → ADP + H+ + 1,2-diisohexadecanoyl-sn-glycerol 3-phosphate (14-methyl-pentadecanoyl, iso-C16)  (cytosol)
   Genes: A1S3_RS19860 or WP_000002899.1
   MetaNetX MNXR28715

163. isopentadecanoyl-Diacylglycerol kinase (IPDGK), EC 2.7.1.107
   1,2-Diisopentadecanoyl-sn-glycerol + ATP → ADP + H+ + 1,2-diisopentadecanoyl-sn-glycerol 3-phosphate (13-methyl-tetradecanoyl, iso-C15)  (cytosol)
   Genes: A1S3_RS19860 or WP_000002899.1
   MetaNetX MNXR28713

164. isotetradecanoyl-Diacylglycerol kinase (ITDGK), EC 2.7.1.107
   1,2-Diisotetradecanoyl-sn-glycerol + ATP → ADP + H+ + 1,2-diisotetradecanoyl-sn-glycerol 3-phosphate (12-methyl-tridecanoyl, iso-C14)  (cytosol)
   Genes: WP_000002899.1 or A1S3_RS19860
   MetaNetX MNXR28712

165. Lysophospholipase L1 (2-acylglycerophosphoethanolamine, n-C12:0) (LPLIPAL1E120), EC 3.1.1.5
   1-Acyl-sn-glycero-3-phosphoethanolamine (n-C12:0) + H2O → laurate + sn-Glycero-3-phosphoethanolamine + H+  (cytosol)
   Genes: WP_000487654.1 or A1S3_RS01660
   MetaNetX MNXR94194

166. Glycerophosphodiester phosphodiesterase (Glycerophosphoethanolamine) (GPDDA2), EC 3.1.4.46
   sn-Glycero-3-phosphoethanolamine + H2O → Ethanolamine + Glycerol 3-phosphate + H+  (cytosol)
   Genes: (A1S3_RS03480 or WP_000779093.1) or A1S3_RS09525 or WP_001553563.1
   MetaNetX MNXR2803

167. Lysophospholipase L1 (2-acylglycerophosphoethanolamine, n-C14:0) (LPLIPAL1E140), EC 3.1.1.5
   1-Acyl-sn-glycero-3-phosphoethanolamine (n-C14:0) + H2O → sn-Glycero-3-phosphoethanolamine + H+ + tetradecanoate (n-C14:0)  (cytosol)
   Genes: WP_000487654.1 or A1S3_RS01660
   MetaNetX MNXR3277

168. Lysophospholipase L1 (2-acylglycerophosphoethanolamine, n-C14:1) (LPLIPAL1E141), EC 3.1.1.5
   1-Acyl-sn-glycero-3-phosphoethanolamine (n-C14:1) + H2O → sn-Glycero-3-phosphoethanolamine + H+ + tetradecenoate (n-C14:1)  (cytosol)
   Genes: WP_000487654.1 or A1S3_RS01660
   MetaNetX MNXR94195

169. Lysophospholipase L1 (2-acylglycerophosphoethanolamine, n-C16:0) (LPLIPAL1E160), EC 3.1.1.5
   1-Acyl-sn-glycero-3-phosphoethanolamine (n-C16:0) + H2O → sn-Glycero-3-phosphoethanolamine + H+ + Hexadecanoate (n-C16:0)  (cytosol)
   Genes: A1S3_RS01660 or WP_000487654.1
   MetaNetX MNXR3279

170. Lysophospholipase L1 (2-acylglycerophosphoethanolamine, n-C16:1) (LPLIPAL1E161), EC 3.1.1.5
   1-Acyl-sn-glycero-3-phosphoethanolamine (n-C16:1) + H2O → sn-Glycero-3-phosphoethanolamine + H+ + Hexadecenoate (n-C16:1)  (cytosol)
   Genes: WP_000487654.1 or A1S3_RS01660
   MetaNetX MNXR94196

171. Lysophospholipase L1 (2-acylglycerophosphoethanolamine, n-C18:0) (LPLIPAL1E180), EC 3.1.1.5
   1-Acyl-sn-glycero-3-phosphoethanolamine (n-C18:0) + H2O → sn-Glycero-3-phosphoethanolamine + H+ + octadecanoate (n-C18:0)  (cytosol)
   Genes: WP_000487654.1 or A1S3_RS01660
   MetaNetX MNXR80382

172. Lysophospholipase L1 (2-acylglycerophosphoethanolamine, n-C18:1) (LPLIPAL1E181), EC 3.1.1.5
   1-Acyl-sn-glycero-3-phosphoethanolamine (n-C18:1) + H2O → sn-Glycero-3-phosphoethanolamine + H+ + octadecenoate (n-C18:1)  (cytosol)
   Genes: A1S3_RS01660 or WP_000487654.1
   MetaNetX MNXR80383

173. Lysophospholipase L1 (2-acylglycerophosphoglycerol, n-C12:0) (LPLIPAL1G120), EC 3.1.1.5
   1-Acyl-sn-glycero-3-phosphoglycerol (n-C12:0) + H2O → laurate + Glycerophosphoglycerol + H+  (cytosol)
   Genes: A1S3_RS01660 or WP_000487654.1
   MetaNetX MNXR94197

174. Glycerophosphodiester phosphodiesterase (Glycerophosphoglycerol) (GPDDA4), EC 3.1.4.46
   Glycerophosphoglycerol + H2O → Glycerol 3-phosphate + Glycerol + H+  (cytosol)
   Genes: (WP_000779093.1 or A1S3_RS03480) or A1S3_RS09525
   MetaNetX MNXR69183

175. Lysophospholipase L1 (2-acylglycerophosphoglycerol, n-C14:0) (LPLIPAL1G140), EC 3.1.1.5
   1-Acyl-sn-glycero-3-phosphoglycerol (n-C14:0) + H2O → Glycerophosphoglycerol + H+ + tetradecanoate (n-C14:0)  (cytosol)
   Genes: A1S3_RS01660 or WP_000487654.1
   MetaNetX MNXR94198

176. Lysophospholipase L1 (2-acylglycerophosphoglycerol, n-C14:1) (LPLIPAL1G141), EC 3.1.1.5
   1-Acyl-sn-glycero-3-phosphoglycerol (n-C14:1) + H2O → Glycerophosphoglycerol + H+ + tetradecenoate (n-C14:1)  (cytosol)
   Genes: A1S3_RS01660 or WP_000487654.1
   MetaNetX MNXR94199

177. Lysophospholipase L1 (2-acylglycerophosphoglycerol, n-C16:0) (LPLIPAL1G160), EC 3.1.1.5
   1-Acyl-sn-glycero-3-phosphoglycerol (n-C16:0) + H2O → Glycerophosphoglycerol + H+ + Hexadecanoate (n-C16:0)  (cytosol)
   Genes: A1S3_RS01660 or WP_000487654.1
   MetaNetX MNXR94200

178. Lysophospholipase L1 (2-acylglycerophosphoglycerol, n-C16:1) (LPLIPAL1G161), EC 3.1.1.5
   1-Acyl-sn-glycero-3-phosphoglycerol (n-C16:1) + H2O → Glycerophosphoglycerol + H+ + Hexadecenoate (n-C16:1)  (cytosol)
   Genes: A1S3_RS01660 or WP_000487654.1
   MetaNetX MNXR94201

179. Lysophospholipase L1 (2-acylglycerophosphoglycerol, n-C18:0) (LPLIPAL1G180), EC 3.1.1.5
   1-Acyl-sn-glycero-3-phosphoglycerol (n-C18:0) + H2O → Glycerophosphoglycerol + H+ + octadecanoate (n-C18:0)  (cytosol)
   Genes: A1S3_RS01660 or WP_000487654.1
   MetaNetX MNXR94202

180. Lysophospholipase L1 (2-acylglycerophosphoglycerol, n-C18:1) (LPLIPAL1G181), EC 3.1.1.5
   1-Acyl-sn-glycero-3-phosphoglycerol (n-C18:1) + H2O → Glycerophosphoglycerol + H+ + octadecenoate (n-C18:1)  (cytosol)
   Genes: A1S3_RS01660 or WP_000487654.1
   MetaNetX MNXR69346

181. Lysophospholipase L2 (2-acylglycerophosphotidate, n-C12:0) (LPLIPAL2A120), EC 3.1.1.5
   2-dodecanoyl-sn-glycerol 3-phosphate + H2O → laurate + Glycerol 3-phosphate + 2 H+  (cytosol)
   Genes: A1S3_RS01660 or WP_000487654.1
   MetaNetX MNXR69347

182. Lysophospholipase L2 (2-acylglycerophosphotidate, n-C14:0) (LPLIPAL2A140), EC 3.1.1.5
   2-tetradecanoyl-sn-glycerol 3-phosphate + H2O → Glycerol 3-phosphate + 2 H+ + tetradecanoate (n-C14:0)  (cytosol)
   Genes: WP_000487654.1 or A1S3_RS01660
   MetaNetX MNXR69348

183. Lysophospholipase L2 (2-acylglycerophosphotidate, n-C14:1) (LPLIPAL2A141), EC 3.1.1.5
   2-tetradec-7-enoyl-sn-glycerol 3-phosphate + H2O → Glycerol 3-phosphate + 2 H+ + tetradecenoate (n-C14:1)  (cytosol)
   Genes: A1S3_RS01660 or WP_000487654.1
   MetaNetX MNXR69349

184. Lysophospholipase L2 (2-acylglycerophosphotidate, n-C16:0) (LPLIPAL2A160), EC 3.1.1.5
   2-hexadecanoyl-sn-glycerol 3-phosphate + H2O → Glycerol 3-phosphate + 2 H+ + Hexadecanoate (n-C16:0)  (cytosol)
   Genes: A1S3_RS01660 or WP_000487654.1
   MetaNetX MNXR83224

185. Lysophospholipase L2 (2-acylglycerophosphotidate, n-C16:1) (LPLIPAL2A161), EC 3.1.1.5
   2-hexadec-9-enoyl-sn-glycerol 3-phosphate + H2O → Glycerol 3-phosphate + 2 H+ + Hexadecenoate (n-C16:1)  (cytosol)
   Genes: A1S3_RS01660 or WP_000487654.1
   MetaNetX MNXR80385

186. Lysophospholipase L2 (2-acylglycerophosphotidate, n-C18:0) (LPLIPAL2A180), EC 3.1.1.5
   2-octadecanoyl-sn-glycerol 3-phosphate + H2O → Glycerol 3-phosphate + 2 H+ + octadecanoate (n-C18:0)  (cytosol)
   Genes: WP_000487654.1 or A1S3_RS01660
   MetaNetX MNXR83225

187. Lysophospholipase L2 (2-acylglycerophosphotidate, n-C18:1) (LPLIPAL2A181), EC 3.1.1.5
   2-octadec-11-enoyl-sn-glycerol 3-phosphate + H2O → Glycerol 3-phosphate + 2 H+ + octadecenoate (n-C18:1)  (cytosol)
   Genes: A1S3_RS01660 or WP_000487654.1
   MetaNetX MNXR69352

188. Lysophospholipase L2 (2-acylglycerophosphoethanolamine, n-C12:0) (LPLIPAL2E120), EC 3.1.1.5
   2-Acyl-sn-glycero-3-phosphoethanolamine (n-C12:0) + H2O → laurate + sn-Glycero-3-phosphoethanolamine + H+  (cytosol)
   Genes: A1S3_RS01660 or WP_000487654.1
   MetaNetX MNXR94217

189. Lysophospholipase L2 (2-acylglycerophosphoethanolamine, n-C14:0) (LPLIPAL2E140), EC 3.1.1.5
   2-Acyl-sn-glycero-3-phosphoethanolamine (n-C14:0) + H2O → sn-Glycero-3-phosphoethanolamine + H+ + tetradecanoate (n-C14:0)  (cytosol)
   Genes: WP_000487654.1 or A1S3_RS01660
   MetaNetX MNXR3312

190. Lysophospholipase L2 (2-acylglycerophosphoethanolamine, n-C14:1) (LPLIPAL2E141), EC 3.1.1.5
   2-Acyl-sn-glycero-3-phosphoethanolamine (n-C14:1) + H2O → sn-Glycero-3-phosphoethanolamine + H+ + tetradecenoate (n-C14:1)  (cytosol)
   Genes: A1S3_RS01660 or WP_000487654.1
   MetaNetX MNXR94218

191. Lysophospholipase L2 (2-acylglycerophosphoethanolamine, n-C16:0) (LPLIPAL2E160), EC 3.1.1.5
   2-Acyl-sn-glycero-3-phosphoethanolamine (n-C16:0) + H2O → sn-Glycero-3-phosphoethanolamine + H+ + Hexadecanoate (n-C16:0)  (cytosol)
   Genes: A1S3_RS01660 or WP_000487654.1
   MetaNetX MNXR69370

192. Lysophospholipase L2 (2-acylglycerophosphoethanolamine, n-C16:1) (LPLIPAL2E161), EC 3.1.1.5
   2-Acyl-sn-glycero-3-phosphoethanolamine (n-C16:1) + H2O → sn-Glycero-3-phosphoethanolamine + H+ + Hexadecenoate (n-C16:1)  (cytosol)
   Genes: A1S3_RS01660 or WP_000487654.1
   MetaNetX MNXR94219

193. Lysophospholipase L2 (2-acylglycerophosphoethanolamine, n-C18:0) (LPLIPAL2E180), EC 3.1.1.5
   2-Acyl-sn-glycero-3-phosphoethanolamine (n-C18:0) + H2O → sn-Glycero-3-phosphoethanolamine + H+ + octadecanoate (n-C18:0)  (cytosol)
   Genes: WP_000487654.1 or A1S3_RS01660
   MetaNetX MNXR69371

194. Lysophospholipase L2 (2-acylglycerophosphoethanolamine, n-C18:1) (LPLIPAL2E181), EC 3.1.1.5
   2-Acyl-sn-glycero-3-phosphoethanolamine (n-C18:1) + H2O → sn-Glycero-3-phosphoethanolamine + H+ + octadecenoate (n-C18:1)  (cytosol)
   Genes: A1S3_RS01660 or WP_000487654.1
   MetaNetX MNXR94220

195. Lysophospholipase L2 (2-acylglycerophosphoglycerol, n-C12:0) (LPLIPAL2G120), EC 3.1.1.5
   2-Acyl-sn-glycero-3-phosphoglycerol (n-C12:0) + H2O → laurate + Glycerophosphoglycerol + H+  (cytosol)
   Genes: A1S3_RS01660 or WP_000487654.1
   MetaNetX MNXR94221

196. Lysophospholipase L2 (2-acylglycerophosphoglycerol, n-C14:0) (LPLIPAL2G140), EC 3.1.1.5
   2-Acyl-sn-glycero-3-phosphoglycerol (n-C14:0) + H2O → Glycerophosphoglycerol + H+ + tetradecanoate (n-C14:0)  (cytosol)
   Genes: WP_000487654.1 or A1S3_RS01660
   MetaNetX MNXR94222

197. Lysophospholipase L2 (2-acylglycerophosphoglycerol, n-C14:1) (LPLIPAL2G141), EC 3.1.1.5
   2-Acyl-sn-glycero-3-phosphoglycerol (n-C14:1) + H2O → Glycerophosphoglycerol + H+ + tetradecenoate (n-C14:1)  (cytosol)
   Genes: A1S3_RS01660 or WP_000487654.1
   MetaNetX MNXR94223

198. Lysophospholipase L2 (2-acylglycerophosphoglycerol, n-C16:0) (LPLIPAL2G160), EC 3.1.1.5
   2-Acyl-sn-glycero-3-phosphoglycerol (n-C16:0) + H2O → Glycerophosphoglycerol + H+ + Hexadecanoate (n-C16:0)  (cytosol)
   Genes: WP_000487654.1 or A1S3_RS01660
   MetaNetX MNXR94224

199. Lysophospholipase L2 (2-acylglycerophosphoglycerol, n-C16:1) (LPLIPAL2G161), EC 3.1.1.5
   2-Acyl-sn-glycero-3-phosphoglycerol (n-C16:1) + H2O → Glycerophosphoglycerol + H+ + Hexadecenoate (n-C16:1)  (cytosol)
   Genes: A1S3_RS01660 or WP_000487654.1
   MetaNetX MNXR94225

200. Lysophospholipase L2 (2-acylglycerophosphoglycerol, n-C18:0) (LPLIPAL2G180), EC 3.1.1.5
   2-Acyl-sn-glycero-3-phosphoglycerol (n-C18:0) + H2O → Glycerophosphoglycerol + H+ + octadecanoate (n-C18:0)  (cytosol)
   Genes: A1S3_RS01660 or WP_000487654.1
   MetaNetX MNXR94226

201. Lysophospholipase L2 (2-acylglycerophosphoglycerol, n-C18:1) (LPLIPAL2G181), EC 3.1.1.5
   2-Acyl-sn-glycero-3-phosphoglycerol (n-C18:1) + H2O → Glycerophosphoglycerol + H+ + octadecenoate (n-C18:1)  (cytosol)
   Genes: A1S3_RS01660 or WP_000487654.1
   MetaNetX MNXR94227

202. CTP:N-methylethanolamine-phosphate cytidylyltransferase (MEAPCT)
   N-methylethanolaminium phosphate(1-) + CTP + H+ ⇌ CDP-N-methylethanolamine + Diphosphate  (cytosol)
   Genes: A1S3_RS07225 or WP_001553354.1

203. Serine-phosphoethanolamine ethanolaminephosphohydrolase (SERPEAPH)
   H2O + Serine phosphoethanolamine ⇌ O-phosphonatoethanaminium(1-) + H+ + L-serine  (cytosol)
   Genes: A1S3_RS05595

204. Phosphoethanolamine Cytidyltransferase (PETHCT), EC 2.7.7.14
   CTP + O-phosphonatoethanaminium(1-) + H+ → CDP-ethanolamine(1-) + Diphosphate  (cytosol)
   Genes: A1S3_RS17775
   Rhea 24595; KEGG R02038; MetaNetX MNXR102498

205. Alkyl Acylglycerol Phosphoethanolamine Transferase (AGLPET)
   1-alkyl 2-acylglycerol + CDP-ethanolamine(1-) + H+ → 1-alkyl 2-acylglycerol 3-phosphoethanolamine + CMP + H2O  (cytosol)
   Genes: A1S3_RS20650 or WP_000964131.1